SRR9274780.asm1 (Gibbons-Lab/2021_microbiome_course_data), a genome-scale metabolic model of an organism or community that the file does not name: subsystems with one or two reactions
The model file names no subsystems; reactions are grouped by the subsystem or pathway that their identifiers have in BiGG, VMH, KEGG or MetaCyc, so a group may be only a fragment of its pathway.

Alternate Carbon
1. 1,3-propanediol dehydrogenase
   H+ + L-Lactaldehyde + NADPH ⇌ 1,3-Propanediol + NADP+  (cytosol)
   Genes: k141_64_86

Pantothenate and CoA biosynthesis
1. 2-dehydropantoate formaldehyde-lyase (3-methyl-2-oxobutanoate-forming), EC 2.1.2.11, 4.1.2.12
   2-Dehydropantoate ⇌ 3-Methyl-2-oxobutanoate + Formaldehyde  (cytosol)
   Genes: k141_109_130
2. Pantoate---beta-alanine ligase, EC 6.3.2.1
   Beta-Alanine + ATP + (R)-Pantoate → AMP + H+ + (R)-Pantothenate + Diphosphate  (cytosol)
   Genes: k141_86_58

Ubiquinone and other terpenoid-quinone biosynthesis
1. 2 succinyl 6 hydroxy 2 4 cyclohexadiene 1 carboxylate synthase, EC 2.2.1.9, 2.5.1.64, 4.1.1.71, 4.1.3.-, 4.2.99.20
   2-Oxoglutarate + H+ + Isochorismate ⇌ 2-Succinyl-6-hydroxy-2,4-cyclohexadiene-1-carboxylate + CO2 + Pyruvate  (cytosol)
   Genes: k141_73_128
2. R05611
   All-trans-Heptaprenyl diphosphate + Isopentenyl diphosphate → All-trans-Octaprenyl diphosphate + Diphosphate  (cytosol)

Urea cycle and metabolism of amino groups
1. 4-Aminobutyraldehyde:NAD+ oxidoreductase, EC 1.2.1.3
   4-Aminobutanal + H2O + NADP+ ⇌ 4-Aminobutanoate + 2 H+ + NADPH  (cytosol)
   Genes: k141_29_115

Cofactor and Prosthetic Group Biosynthesis, Thiamine Metabolism
1. 4 hydroxy benzyl alcohol dehydrogenase
   4-Hydroxy-benzyl alcohol + NAD+ ⇌ 4-Hydroxybenzaldehyde + H+ + NADH  (cytosol)

PHB byosynthesis
1. Acetoacetyl CoA reductase, EC 1.1.1.36
   Acetoacetyl-CoA + H+ + NADPH ⇌ (R)-3-Hydroxybutyryl-CoA + NADP+  (cytosol)
   Genes: k141_51_56

Pentose and glucuronate interconversions
1. Alpha-N-arabinofuranosidase
   Alpha-L-Arabinan (3 subunits) + 2 H2O → 3 L-Arabinose  (extracellular space)
   Genes: k141_31_66

Alternate Carbon, Butanediol Metabolism
1. Acetoin dehydrogenase
   R Acetoin + CoA + NAD+ → Acetaldehyde + Acetyl-CoA + H+ + NADH  (cytosol)
   Genes: k141_63_224

Vitamins & Cofactor Biosynthesis
1. MNXR85327, EC 3.5.1.90
   Adenosyl cobinamide + H2O ⇌ Adenosyl-cobyric acid + 1-Aminopropan-2-ol  (cytosol)

aminophosphonate metabolism
1. 2 aminoethylphosphonate pyruvate transaminase, EC 2.6.1.37
   2-Aminoethylphosphonate + Pyruvate → Phosphonoacetaldehyde + L-Alanine + H+  (cytosol)
   Genes: k141_49_53
2. Phosphonoacetaldehyde hydrolase, EC 3.11.1.1
   Phosphonoacetaldehyde + H2O → Acetaldehyde + Phosphate  (cytosol)
   Genes: k141_49_53 or k141_49_54

Phosphonate and phosphinate metabolism
1. 2 aminoethylphosphonate pyruvate transaminase
   2-Aminoethylphosphonate + Pyruvate ⇌ L-Alanine + Phosphonoacetaldehyde + H+  (cytosol)
   Genes: k141_49_53
2. Phosphonoacetaldehyde hydrolase
   H2O + Phosphonoacetaldehyde → Acetaldehyde + Phosphate  (cytosol)
   Genes: k141_49_54

Thiamine metabolism
1. 4 amino 5 hydroxymethyl 2 methylpyrimidine synthetase
   5-amino-1-(5-phospho-D-ribosyl)imidazole + 2 H+ → 4-Amino-5-hydroxymethyl-2-methylpyrimidine + Glycolaldehyde + Phosphate  (cytosol)
   Genes: k141_110_25
2. Thiazole synthesis from xylulose
   L-Cysteine + 1-deoxy-D-xylulose + Oxidized ferredoxin + L-Tyrosine → 4-Hydroxy-benzyl alcohol + 4-Methyl-5-(2-hydroxyethyl)-thiazole + CO2 + Reduced ferredoxin + H2O + 2 H+ + Ammonium + Pyruvate  (cytosol)
   Genes: k141_110_26

Coenzymes and prosthetic groups
1. 4 amino 5 hydroxymethyl 2 methylpyrimidine synthetase
   5-amino-1-(5-phospho-D-ribosyl)imidazole + H2O → 4-Amino-5-hydroxymethyl-2-methylpyrimidine + Glycolaldehyde + 0.5 O2 + Phosphate  (cytosol)
   Genes: k141_110_25
2. Biotin synthase, EC 2.8.1.6
   Dethiobiotin + 2 Sulfur → Biotin + Hydrogen sulfide  (cytosol)
   Genes: k141_109_159

Amino acid metabolism: Cysteine and Methionine metabolism
1. O-aceytlhomoserine thiol lyase
   O Acetyl L homoserine + Hydrogen sulfide → Acetate + L-Homocysteine + H+  (cytosol)
   Genes: k141_109_95

Purine metabolism (De novo)
1. Phosphoribosylaminoimidazole carboxylase  ATP dependent
   5-amino-1-(5-phospho-D-ribosyl)imidazole + ATP + CO2 + H2O → 5-amino-1-(5-phospho-D-ribosyl)imidazole-4-carboxylate + ADP + 2 H+ + Phosphate  (cytosol)
   Genes: k141_75_15
2. Phosphoribosylamine---glycine ligase, EC 6.3.4.13
   ATP + Glycine + 5-Phospho-beta-D-ribosylamine ⇌ ADP + N1-(5-Phospho-D-ribosyl)glycinamide + H+ + Phosphate  (cytosol)
   Genes: k141_63_209

IMP Biosynthesis
1. Phosphoribosylaminoimidazole carboxylase, EC 4.1.1.21
   5-amino-1-(5-phospho-D-ribosyl)imidazole + CO2 ⇌ 5-amino-1-(5-phospho-D-ribosyl)imidazole-4-carboxylate + H+  (cytosol)
   Genes: k141_75_15 or (k141_109_153 and k141_75_15)

Glycerolipid metabolism
1. Alcohol dehydrogenase  glycerol  NADP, EC 1.1.1.2, 1.1.1.21, 1.1.1.372, 1.1.1.72
   D-Glyceraldehyde + H+ + NADPH ⇌ Glycerol + NADP+  (cytosol)
   Genes: k141_39_69 or k141_63_2
2. D-Glyceraldehyde dehydrogenase, EC 1.2.1.3
   D-Glyceraldehyde + H2O + NAD+ → (R)-Glycerate + 2 H+ + NADH  (cytosol)
   Genes: k141_29_115

1 2 Propanediol Catabolism
1. Alcohol dehydrogenase Propanal, EC 1.1.1.1, 1.1.1.2, 1.1.1.202, 1.1.1.21, 1.1.1.51
   H+ + NADH + Propanal ⇌ NAD+ + 1-Propanol  (cytosol)
   Genes: k141_100_19 or k141_39_69

Tryptophan metabolism
1. Aldehyde dehydrogenase (indole-3-acetaldehyde, NAD), EC 1.2.1.3
   H2O + Indole 3 acetaldehyde + NAD+ → 2 H+ + Indole 3 acetate + NADH  (cytosol)
   Genes: k141_140_31 or k141_29_115
2. Tryptophan transaminase, EC 2.6.1.27
   2-Oxoglutarate + L-Tryptophan ⇌ L-Glutamate + Indolepyruvate  (cytosol)
   Genes: k141_64_21 or k141_83_21

Sulfur metabolism
1. Aminoacetaldehyde oxidation
   Aminoacetaldehyde + H2O + NAD+ ⇌ Glycine + 2 H+ + NADH  (cytosol)
   Genes: k141_29_115
2. Adenosine 5'-phosphosulfate reductase;, EC 1.8.4.10
   Adenosine 5'-phosphosulfate + Reduced thioredoxin → AMP + 2 H+ + Sulfite + Oxidized thioredoxin  (cytosol)
   Genes: k141_19_88 or k141_29_205 or k141_73_29

Phenylalanine, tyrosine and tryptophan biosynthesis
1. Anthranilate synthase 2, EC 4.1.3.27
   Chorismate + Ammonium → Anthranilate + H2O + H+ + Pyruvate  (cytosol)
   Genes: k141_31_32 or k141_31_33 or (k141_31_32 and k141_31_33)
2. L-Arogenate hydro-lyase, EC 4.2.1.51, 4.2.1.91
   L-Arogenate → CO2 + H2O + L-Phenylalanine  (cytosol)
   Genes: k141_0_50

beta-Alanine metabolism
1. Nalpha-(beta-alanyl)-L-histidine hydrolase IR
   L-Carnosine + H2O → Beta-Alanine + L-Histidine  (cytosol)
   Genes: k141_73_32
2. B alanine pyruvate aminotransferase, EC 2.6.1.18
   Beta-Alanine + Pyruvate ⇌ L-Alanine + Malonate semialdehyde  (cytosol)
   Genes: k141_109_160

Alanine, aspartate and glutamate metabolism
1. Aspartate 4-decarboxylase, EC 4.1.1.12
   L-Aspartate + H+ → L-Alanine + CO2  (cytosol)
   Genes: k141_74_51

Cell Envelope Biosynthesis, Cellulose Metabolism
1. Beta glucosidase  periplasmic
   Cellobiose + H2O → 2 D-Glucose  (periplasm)
   Genes: k141_64_17

Alternate Carbon and Nitrogen source, Nucleotide Metabolism
1. Beta ureidopropionase
   3-Ureidoisobutyrate + H2O + 2 H+ → L-3-Amino-isobutanoate + CO2 + Ammonium  (cytosol)

Other Amino Acid Metabolism
1. Choline dehydrogenase, EC 1.1.1.1
   Choline + NAD+ → Betaine aldehyde + H+ + NADH  (cytosol)
   Genes: k141_39_69

Other function
1. Choline dehydrogenase  FAD dependent, EC 1.1.99.1
   Choline + FAD → Betaine aldehyde + FADH2  (cytosol)
   Genes: k141_39_69

Aromatic Compounds Degradation, Phenylacetyl CoA Catabolom
1. Cytochrome c reductase  pqq dependent
   2 Ferricytochrome c C42H52FeN8O6S2 [cytosol] + Reduced pyrroloquinoline-quinone [periplasm] → 2 Ferrocytochrome c C42H53FeN8O6S2 [cytosol] + Pyrroloquinoline-quinone [periplasm]

Alternate Carbon and Nitrogen source, D Amino acids Metabolism
1. D Amino acid dehydrogenase  D met
   FAD + H2O + D-Methionine → 2-keto-4-methylthiobutyrate + FADH2 + Ammonium  (cytosol)

Alternate Carbon and Nitrogen source, Ectoine Metabolism
1. DABA aminotransferase
   L-2,4-Diaminobutanoate + 2-Oxoglutarate + H+ ⇌ L-Aspartate 4-semialdehyde + L-Glutamate  (cytosol)

Pyrimidine Biosynthesis
1. Dihydoorotic acid dehydrogenase, EC 1.3.1.14
   NADH + Orotate + H+ → (S)-Dihydroorotate + NAD+  (cytosol)
   Genes: k141_36_78

Alternate Carbon, Ascorbate and Aldarate Metabolism
1. 2 5 diketo D gluconate reductase
   2,5-diketo-D-gluconate + H+ + NADPH → 2-Dehydro-D-gluconate + NADP+  (cytosol)
2. Ketoglutarate semialdehyde dehydrogenase
   2 5 Dioxopentanoate + H2O + NADP+ ⇌ 2-Oxoglutarate + 2 H+ + NADPH  (cytosol)

Methionine Salvage
1. Enolase-phosphatase E1, EC 3.1.3.77
   2,3-diketo-5-methylthio-1-phosphopentane + H2O → 1,2-Dihydroxy-5-(methylthio)pent-1-en-3-one + Phosphate  (cytosol)

Energy Metabolism
1. Menaquinone:FAD oxidoreductase
   FADH2 + Menaquinone 8 → FAD + Menaquinol 8  (cytosol)
   Genes: k141_106_19 or (k141_106_19 and k141_106_20)

Methane metabolism
1. Formate dehydrogenase, EC 1.2.1.2
   Formate + NAD+ → CO2 + NADH  (cytosol)
   Genes: k141_29_115 or k141_36_14

Phosphate and sulfur
1. FMN dependent monooxygenase  hexanesulfonate
   Flavin mononucleotide reduced C17H21N4O9P + Hexanesulfonate + O2 → FMN C17H19N4O9P + H2O + H+ + Hexanal + Sulfite  (cytosol)
2. FMN dependent monooxygenase  taurine
   Flavin mononucleotide reduced C17H21N4O9P + O2 + Taurine → Aminoacetaldehyde C2H5NO + FMN C17H19N4O9P + H2O + H+ + Sulfite  (cytosol)

Oxidoreduction of electron transfer metabolites
1. FNRR3
   Oxidized ferredoxin + Hydrogen → Reduced ferredoxin + 2 H+  (cytosol)
   Genes: k141_51_83
2. NADH dehydrogenase (ubiquinone-8 & 3.5 protons), EC 1.6.5.3
   4.5 H+ [cytosol] + NADH [cytosol] + Ubiquinone-8 [cytosol] → 3.5 H+ [extracellular space] + NAD+ [cytosol] + Ubiquinol-8 [cytosol]
   Genes: k141_51_44

Cholesterol metabolism
1. Farnesyltranstransferase, EC 2.5.1.29
   Farnesyl diphosphate + Isopentenyl diphosphate → Geranylgeranyl diphosphate + Diphosphate  (cytosol)
   Genes: k141_29_256 or k141_39_30 or k141_63_11

Vitamin B12 and protoheme metabolism
1. GDOCBIK
   Adenosyl cobinamide + GTP ⇌ Adenosyl cobinamide phosphate + GDP + H+  (cytosol)
   Genes: k141_80_28

Putative Transporters
1. D-glucarate transport via proton symport, reversible
   D-Glucarate [extracellular space] + H+ [extracellular space] → D-Glucarate [cytosol] + H+ [cytosol]
   Genes: k141_29_120
2. 4-aminobutyrate/glutamate antiport
   4-Aminobutanoate [cytosol] + L-Glutamate [extracellular space] ⇌ 4-Aminobutanoate [extracellular space] + L-Glutamate [cytosol]
   Genes: k141_83_57

Glucan Metabolism
1. Glucan hydrolysis by beta-1,4- and beta-1,3 glucosidase
   Beta-1,3/1,4-glucan (Barley, n=4, Glc beta1->3,4 Glc) + 3 H2O → 4 D-Glucose  (cytosol)
   Genes: k141_64_17
2. Glucan hydrolysis by beta-1,4- and beta-1,3 glucosidase
   Beta-1,3/1,4-glucan (Barley, n=6, Glc beta1->3,4 Glc) + 5 H2O → 6 D-Glucose  (cytosol)
   Genes: k141_64_17

Photorespiration/Glyoxylate Degredation
1. Gylcine dehydrogenase (deamidating)
   Glyoxylate + H+ + NADH + Ammonium → Glycine + H2O + NAD+  (cytosol)
   Genes: k141_94_35

Calvin cycle/Pentose phosphate pathway
1. Glyoxalase I; Ni-dependent, EC 4.4.1.5
   (R)-S-Lactoylglutathione ⇌ Reduced glutathione + Methylglyoxal  (cytosol)

Glutathione metabolism
1. Glutathione peroxidase, EC 1.11.1.9
   2 Reduced glutathione + Hydrogen peroxide → Oxidized glutathione + 2 H2O  (extracellular space)
   Genes: k141_47_45
2. Glutathione peridoxase, EC 1.11.1.9
   2 Reduced glutathione + Hydrogen peroxide → Oxidized glutathione + 2 H2O  (cytosol)
   Genes: k141_131_64 or k141_47_45

Phenylacetyl-CoA pathway
1. 3-hydroxyadipyl-CoA dehydrogenase
   (3S)-3-Hydroxyadipyl-CoA → Hydrogen + 3-Oxoadipyl-CoA  (cytosol)
   Genes: k141_73_127

Nitrite metabolism
1. Hydroxylamine reductase, EC 1.7.1.10, 1.7.99.1
   2 H+ + Hydroxylamine + NADH ⇌ H2O + NAD+ + Ammonium  (cytosol)
   Genes: k141_49_28
2. NTRARz
   Nitrate + Reduced thioredoxin → H2O + Nitrite + Oxidized thioredoxin  (cytosol)
   Genes: k141_131_64

Teichoic acid biosynthesis
1. Trans-hexaprenyltranstransferase, EC 2.5.1.-
   All trans Hexaprenyl diphosphate + Isopentenyl diphosphate → All-trans-Heptaprenyl diphosphate + Diphosphate  (cytosol)
   Genes: k141_39_30

Sulfite metabolism
1. 3-Mercaptopyruvate:Cyanide Sulfurtransferase
   Mercaptopyruvate + Sulfite → Pyruvate + Thiosulfate  (cytosol)

Citrate cycle (TCA cycle)
1. Isocitrate dehydrogenase (NAD), EC 1.1.1.286, 1.1.1.41
   Isocitrate + NAD+ ⇌ 2-Oxoglutarate + CO2 + NADH  (cytosol)
   Genes: k141_29_277

Amino acid metabolism: Valine, Leucine and Isoleucine biosynthesis
1. Ketol-acid reductoisomerase
   (S)-2-Aceto-2-hydroxybutanoate → (R)-3-Hydroxy-3-methyl-2-oxopentanoate  (cytosol)
   Genes: k141_126_96
2. Ketol-acid reductoisomerase, (R)-2,3-Dihydroxy-3-methylpentanoate forming
   (R)-3-Hydroxy-3-methyl-2-oxopentanoate + H+ + NADPH → (R)-2,3-Dihydroxy-3-methylpentanoate + NADP+  (cytosol)
   Genes: k141_126_96

Fatty acid elongation
1. B-ketoacyl synthetase (palmitate, n-C16:0), EC 2.3.1.41, 2.3.1.85
   Acetyl-CoA + 20 H+ + 7 Malonyl CoA + 14 NADPH → 7 CO2 + 8 CoA + 6 H2O + Hexadecanoate (n-C16:0) + 14 NADP+  (cytosol)
   Genes: (k141_51_3 and k141_63_162) or (k141_51_56 and k141_63_162 and k141_83_153) or (k141_121_90 and k141_51_3 and k141_51_56 and k141_63_162 and k141_83_153)

Channel-type facilitator
1. Potassium transport out via proton antiport
   H+ [extracellular space] + Potassium [cytosol] → H+ [cytosol] + Potassium [extracellular space]
   Genes: k141_29_78
2. Cation Diffusion Facilitator (Cdf) Tcdb:2.A.4.2.3
   Zinc [extracellular space] → Zinc [cytosol]
   Genes: k141_109_86 or k141_131_65 or k141_36_22 or k141_63_201

Laminarine Metabolism
1. Laminaribiase
   H2O + Laminaribiose → 2 D-Glucose  (cytosol)
   Genes: k141_64_17

Membrane Metabolism
1. MCBTS3
   ATP + (R)-3-Hydroxybutanoate + 2 L-Lysine + 2 NADP+ + 3.5 O2 + Octanoyl-CoA (n-C8:0CoA) + Salicylate + L-Serine → ADP + Carboxymycobactin T (R=8 carbon, final carbon is carboxyl group) + CO2 + CoA + 5 H2O + 2 H+ + 2 NADPH + Phosphate  (cytosol)
   Genes: k141_83_153

Photosynthesis
1. Mehler reaction, EC 1.6.3.2
   H+ + NADPH + 0.5 O2 → H2O + NADP+  (cytosol)
   Genes: k141_29_310

Cofactor and Prosthetic Group Biosynthesis, Terpenoid backbone biosynthesis
1. 2-C-methyl-D-erythritol 4-phosphate cytidylyltransferase
   2-C-methyl-D-erythritol 4-phosphate + CTP + H+ → 4-(cytidine 5'-diphospho)-2-C-methyl-D-erythritol + Diphosphate  (cytosol)
   Genes: k141_103_15

Cell Wall/Membrane/Envelope Metabolism
1. Myo-inositol 1-phosphatase
   H2O + 1D-myo-Inositol 1-phosphate → Myo-Inositol + Phosphate  (cytosol)
   Genes: k141_36_94
2. UDP-N-acetylglucosamine 1-carboxyvinyltransferase
   Phosphoenolpyruvate + UDP-N-acetyl-D-glucosamine → Phosphate + UDP-N-acetyl-3-O-(1-carboxyvinyl)-D-glucosamine  (cytosol)
   Genes: k141_77_32

Inositol Metabolism
1. Methylmalonate-semialdehyde dehydrogenase (malonic semialdehyde), EC 1.2.1.18, 1.2.1.27
   CoA + Malonate semialdehyde + NAD+ → Acetyl-CoA + CO2 + NADH  (cytosol)
   Genes: k141_140_31

Cofactor biosynthesis: Folate biosynthesis
1. 5, 10 methylenetetrahydrofolate reductase NADPH, EC 1.5.1.20
   2 H+ + 5,10-Methylenetetrahydrofolate + NADPH → 5-Methyltetrahydrofolate + NADP+  (cytosol)
   Genes: k141_126_65 or k141_136_24

Respiratory chain
1. NDH 1
   3 H+ [cytosol] + Menaquinone 6 [cytosol] + NADPH [cytosol] → 2 H+ [extracellular space] + Menaquinol 6 [cytosol] + NADP+ [cytosol]
   Genes: k141_29_76 and k141_29_78 and k141_29_82 and k141_29_83 and k141_29_84 and k141_29_85

Other
1. Ammomnium proton dissociation
   H+ + Ammonia ⇌ Ammonium  (cytosol)
   Genes: none (spontaneous)

Biomass and maintenance functions
1. Nucleoside-triphosphatase (ATP), EC 3.6.1.15, 3.6.1.3, 3.6.1.5, 3.6.1.8, 3.6.3.1, 3.6.3.10, 3.6.3.11, 3.6.3.12, 3.6.3.14, 3.6.3.15, 3.6.3.16, 3.6.3.17, 3.6.3.18, 3.6.3.19, 3.6.3.2, 3.6.3.20, 3.6.3.21, 3.6.3.22, 3.6.3.23, 3.6.3.24, 3.6.3.25, 3.6.3.26, 3.6.3.27, 3.6.3.28, 3.6.3.29, 3.6.3.3, 3.6.3.30, 3.6.3.31, 3.6.3.32, 3.6.3.33, 3.6.3.34, 3.6.3.35, 3.6.3.36, 3.6.3.37, 3.6.3.38, 3.6.3.39, 3.6.3.4, 3.6.3.40, 3.6.3.41, 3.6.3.42, 3.6.3.43, 3.6.3.44, 3.6.3.46, 3.6.3.47, 3.6.3.48, 3.6.3.49, 3.6.3.5, 3.6.3.50, 3.6.3.51, 3.6.3.52, 3.6.3.53, 3.6.3.54, 3.6.3.6, 3.6.3.7, 3.6.3.8, 3.6.3.9, 3.6.4.1, 3.6.4.10, 3.6.4.11, 3.6.4.12, 3.6.4.13, 3.6.4.2, 3.6.4.3, 3.6.4.4, 3.6.4.5, 3.6.4.6, 3.6.4.7, 3.6.4.8, 3.6.4.9
   ATP + H2O → ADP + H+ + Phosphate  (cytosol)
   Genes: k141_29_185 or k141_73_45
2. ATP maintenance requirement, EC 3.6.1.15, 3.6.1.3, 3.6.1.5
   ATP + H2O → ADP + H+ + Phosphate  (cytosol)

Porphyrin and chlorophyll metabolism
1. PC2DHG
   Dihydrosirohydrochlorin + NADP+ → H+ + NADPH + Sirohydrochlorin  (cytosol)
   Genes: k141_136_9

Gluconeogenesis
1. Pyruvate dehydrogenase (dihydrolipoamide) reversible, EC 2.3.1.12, 2.3.1.168
   S-Acetyldihydrolipoamide + CoA ⇌ Acetyl-CoA + Dihydrolipoamide  (cytosol)

Glyoxylate Biosynthesis
1. PHCHGS
   L 1 Pyrroline 3 hydroxy 5 carboxylate + H2O + H+ ⇌ L 4 Hydroxyglutamate semialdehyde  (cytosol)

Inorganic polyphosphates metabolism
1. Polyphosphate utilization  GDP dependent
   47 GDP + Polyphosphate 50 → 47 GTP + Inorganic triphosphate  (cytosol)
   Genes: k141_49_37
2. Polyphosphate kinase  PolyP synthesis
   47 ATP + Inorganic triphosphate ⇌ 47 ADP + Polyphosphate 50  (cytosol)
   Genes: k141_49_37

CoA Biosynthesis
1. 4'-Phosphopantothenate:L-cysteine ligase, EC 6.3.2.5
   D-4'-Phosphopantothenate + ATP + L-Cysteine → N-((R)-4-Phosphopantothenoyl)-L-cysteine + AMP + H+ + Diphosphate  (cytosol)
   Genes: k141_86_67

Translation
1. Pseudouridylate synthase
   Alpha-D-Ribose 5-phosphate + Uracil → H2O + Pseudouridine 5 phosphate  (cytosol)
   Genes: k141_103_85

ROS Detoxification
1. Superoxide dismutase, EC 1.15.1.1
   2 H+ + 2 Superoxide anion → Hydrogen peroxide + O2  (cytosol)
   Genes: k141_110_29

Glycogen and sucrose metabolism
1. Sucrose phosphate synthase, EC 2.4.1.14
   D-Fructose 6-phosphate + UDPglucose → H+ + Sucrose 6-phosphate + UDP  (cytosol)
   Genes: k141_83_145

FUM transport
1. Succinate:fumarate antiporter
   Fumarate [extracellular space] + Succinate [cytosol] ⇌ Fumarate [cytosol] + Succinate [extracellular space]
   Genes: k141_109_171

Thiamin Biosynthesis
1. THZSN
   L-Cysteine + 1-deoxy-D-xylulose + L-Tyrosine → 4-Hydroxy-benzyl alcohol + 4-Methyl-5-(2-hydroxyethyl)-thiazole + CO2 + H2O + 2 H+ + Ammonium + Pyruvate  (cytosol)
   Genes: k141_110_21

Aminosugar metabolism
1. UDP-N-acetyl-D-glucosamine 2-epimerase (Hydrolysis), EC 3.2.1.183, 5.1.3.14, 5.1.3.7
   H2O + UDP-N-acetyl-D-glucosamine ⇌ N-Acetyl-D-mannosamine + H+ + UDP  (cytosol)
   Genes: k141_120_20 or k141_5_49 or k141_83_86
2. UDP-N-acetylglucosamine 4-epimerase, EC 5.1.3.2, 5.1.3.7
   UDP-N-acetyl-D-glucosamine ⇌ UDP-N-acetyl-D-galactosamine  (cytosol)
   Genes: k141_5_49 or k141_83_39